One subsystem of iOpol_ita (iAMB-RWTH-Aachen/Opol-GSMM), a genome-scale metabolic model of an organism or community that the file does not name: 13 reactions and 15 genes.
The model file names no subsystems; reactions are grouped by the subsystem or pathway that their identifiers have in BiGG, VMH, KEGG or MetaCyc, so a group may be only a fragment of its pathway.

reaction | equation | compartment | EC | gene rule | PMID
Glucose-6-phosphate isomerase | alpha-D-Glucose 6-phosphate ⇌ beta-D-glucose 6-phosphate | cytosol | 5.3.1.9 | OGAPODRAFT_15567 or OGAPODRAFT_83668 | -
spontaneous conversion | H2O + D-Glucono-1,5-lactone ⇌ H+ + D-gluconate | cytosol | - | - | -
glucose 6-phosphate dehydrogenase | NADP + alpha-D-Glucose 6-phosphate → H+ + NADPH + 6-phospho-D-glucono-1,5-lactone | cytosol | 1.1.1.49 | OGAPODRAFT_16324 | -
6-phosphogluconolactonase | H2O + 6-phospho-D-glucono-1,5-lactone → H+ + 6-Phospho-D-gluconate | cytosol | 3.1.1.31 | OGAPODRAFT_75091 or OGAPODRAFT_91784 | -
phosphogluconate dehydrogenase | NADP + 6-Phospho-D-gluconate → NADPH + CO2 + D-Ribulose 5-phosphate | cytosol | 1.1.1.44 | OGAPODRAFT_17455 | -
ribulose 5-phosphate 3-epimerase | D-Ribulose 5-phosphate ⇌ D-Xylulose 5-phosphate | cytosol | 5.1.3.1 | OGAPODRAFT_48948 or OGAPODRAFT_48948 | -
transketolase | alpha-D-Ribose 5-phosphate + D-Xylulose 5-phosphate ⇌ Glyceraldehyde 3-phosphate + Sedoheptulose 7-phosphate | cytosol | 2.2.1.1 | OGAPODRAFT_16032 or OGAPODRAFT_95557 or OGAPODRAFT_95557 | -
transaldolase | Glyceraldehyde 3-phosphate + Sedoheptulose 7-phosphate ⇌ D-Erythrose 4-phosphate + D-Fructose 6-phosphate | cytosol | 2.2.1.2 | OGAPODRAFT_17504 or OGAPODRAFT_17502 | -
Sedoheptulose 1,7-bisphosphate D-glyceraldehyde-3-phosphate-lyase | Sedoheptulose 1,7-bisphosphate ⇌ D-Erythrose 4-phosphate + Dihydroxyacetone phosphate | cytosol | 4.1.2.13 | OGAPODRAFT_100096 | -
transketolase | D-Erythrose 4-phosphate + D-Xylulose 5-phosphate ⇌ Glyceraldehyde 3-phosphate + D-Fructose 6-phosphate | cytosol | 2.2.1.1 | OGAPODRAFT_16032 or OGAPODRAFT_95557 or OGAPODRAFT_95557 | -
phosphofructokinase (s7p) | ATP + Sedoheptulose 7-phosphate → ADP + H+ + Sedoheptulose 1,7-bisphosphate | cytosol | 2.7.1.11 | OGAPODRAFT_15722 and OGAPODRAFT_16992 | -
ribose-5-phosphate isomerase | alpha-D-Ribose 5-phosphate ⇌ D-Ribulose 5-phosphate | cytosol | 5.3.1.6 | OGAPODRAFT_6412 or OGAPODRAFT_6412 | -
D-ribulokinase | ADP + H+ + D-Ribulose 5-phosphate ⇌ ATP + D-ribulose | cytosol | 2.7.1.47 | - | -

Subsystem: Pentose phosphate pathway